Serine and glycine biosynthesis in Mus musculus
Subsystem of mitoMAP (BondonMickael/M_xanthus-E_coli-Predation), a genome-scale metabolic model of Mus musculus. It holds 5 reactions and 10 genes.

reaction | equation | compartment | EC | gene rule | PMID
PGCD 3-Phospho-D-glycerate + NAD+ --> 3-Phosphonooxypyruvate + NADH + H+ | NAD + 3-Phospho-D-glycerate <-> H + NADH + 3-Phosphonooxypyruvate | cytosol | 1.1.1.95 | Phgdh or ENSG00000092621 | -
PSERT 3-Phosphonooxypyruvate + L-Glutamate --> O-Phospho-L-serine + 2-Oxoglutarate | L-Glutamate + 3-Phosphonooxypyruvate <-> 2-Oxoglutarate + O-Phospho-L-serine | cytosol | 2.6.1.52 | Psat1 or ENSG00000135069 | -
PSP L O-Phospho-L-serine + H2O --> L-Serine + Orthophosphate | H2O + O-Phospho-L-serine -> Orthophosphate + L-Serine | cytosol | 3.1.3.3 | Psph or ENSG00000146733 | -
GHMT2r Tetrahydrofolate + L-Serine --> 5,10-Methylenetetrahydrofolate + Glycine + H2O | Tetrahydrofolate + L-Serine <-> H2O + Glycine + 5,10-Methylenetetrahydrofolate | cytosol | 2.1.2.1 | Shmt1 or ENSG00000176974 | -
GHMT2rm Tetrahydrofolate + L-Serine --> 5,10-Methylenetetrahydrofolate + Glycine + H2O | Tetrahydrofolate + L-Serine <-> H2O + Glycine + 5,10-Methylenetetrahydrofolate | mitochondrion | 2.1.2.1 | Shmt2 or ENSG00000182199 | -

Genes: Phgdh, ENSG00000092621, Psat1, ENSG00000135069, Psph, ENSG00000146733, Shmt1, ENSG00000176974, Shmt2, ENSG00000182199